One subsystem of bin_027 (David-Lee86/min-com-choc), a genome-scale metabolic model of an organism or community that the file does not name: 3 reactions and 2 genes.

1. glutathione:NADP+ oxidoreductase
   glutathione disulfide + NADPH + H+ => 2 glutathione + NADP+  (cytosol)
   Genes: (bin_027_contig35_48211_48513_-) or (bin_027_contig35_47160_48209_-)

2. Glutathione:hydrogen-peroxide oxidoreductase
   2 glutathione + hydrogen peroxide => glutathione disulfide + 2 H2O  (cytosol)

3. PHGPX
   2 glutathione + a hydroperoxy-fatty-acyl-[lipid] => glutathione disulfide + a hydroxy-fatty-acyl-[lipid] + H2O  (cytosol)

Genes: bin_027_contig35_48211_48513_-, bin_027_contig35_47160_48209_-

Subsystem: glutathione-peroxide redox reactions